Reactions with no subsystem in an organism or community that the file does not name (part 6 of 8)
Subsystem of iBsu1103 (RogerRln/LP-Finding-limiting-Rxns), a genome-scale metabolic model of an organism or community that the file does not name. It holds 1439 reactions and 1106 genes.

- 3 NADPH + 5 H+ + Nitrite -> 2 H2O + 3 NADP + NH3 in the cytosol. ammonium-hydroxide:NAD(P)+ oxidoreductase (EC 1.7.1.4), encoded by peg.330 and peg.331 and peg.332 and peg.333.
- 3 NADH + 5 H+ + Nitrite -> 2 H2O + 3 NAD + NH3 in the cytosol. ammonium-hydroxide:NADP+ oxidoreductase (EC 1.7.1.4), encoded by peg.330 and peg.331 and peg.332 and peg.333.
- NADH + H+ + Menaquinone 7 -> NAD + mql7 in the cytosol. NADH dehydrogenase (Menaquinone 7 & cpd00418 proton) (EC 1.6.5.3), encoded by (peg.1230) or (peg.3216) or (peg.3226).
- 0.5 O2 [cytosol] + 4 H+ [cytosol] + mql7 [cytosol] -> H2O [cytosol] + 4 H+ [extracellular] + Menaquinone 7 [cytosol]. menauinol oxidase (7:2 protons), encoded by peg.3819 and peg.3820 and peg.3821 and peg.3822.
- Glycerol-3-phosphate + Menaquinone 7 -> Glycerone-phosphate + mql7 in the cytosol. glycerol-3-phosphate dehydrogenase (menaquinone 7) (EC 1.1.99.5), encoded by peg.930.
- 0.5 O2 [cytosol] + 2 H+ [cytosol] + mql7 [cytosol] -> H2O [cytosol] + 2 H+ [extracellular] + Menaquinone 7 [cytosol]. menaquinol oxidase (7:1 protons), encoded by (peg.3074 and peg.3075) or (peg.3880 and peg.3881).
- S-Adenosyl-L-methionine + H+ -> CO2 + S-Adenosylmethioninamine in the cytosol. S-Adenosyl-L-methionine carboxy-lyase (EC 4.1.1.50), encoded by peg.2904.
- Spermidine + S-Adenosylmethioninamine <-> H+ + 5-Methylthioadenosine + Spermine in the cytosol. S-Adenosylmethioninamine:putrescine 3-aminopropyltransferase (EC 2.5.1.16), encoded by peg.3756.
- L-Alanine <-> D-Alanine in the cytosol. L-Alanine racemase (EC 5.1.1.1), encoded by peg.464.
- H2O + O2 + D-Alanine -> NH3 + Pyruvate + H2O2 in the cytosol. D-alanine:oxygen oxidoreductase (deaminating) (EC 1.4.3.3), encoded by peg.1168.
- H+ [extracellular] + D-Alanine [extracellular] <-> H+ [cytosol] + D-Alanine [cytosol]. D-alanine transport in via proton symport (EC 2.A.3.1.-), encoded by (peg.562) or (peg.775) or (peg.2712).
- H2O + Ala-Ala <-> 2 D-Alanine in the cytosol. D-Ala-D-Ala dipeptidase (EC 3.4.13.22), encoded by peg.1294.
- ATP + 2 D-Alanine -> ADP + Phosphate + H+ + Ala-Ala in the cytosol. D-AlanineD-Alanine ligase (ADP-forming) (EC 6.3.2.4), encoded by peg.456.
- NAD + Glycerate <-> NADH + H+ + Hydroxypyruvate in the cytosol. D-Glycerate:NADP+ 2-oxidoreductase (EC 1.1.1.26), encoded by peg.1860.
- NADP + Glycerate <-> NADPH + H+ + Hydroxypyruvate in the cytosol. D-Glycerate:NADP+ 2-oxidoreductase (EC 1.1.1.79), encoded by peg.1860.
- NADH + O2 + 2 H+ + SALC -> H2O + NAD + CO2 + Catechol in the cytosol. salicylate,NADH:oxygen oxidoreductase (1-hydroxylating, (EC 1.14.13.1), encoded by peg.723.
- 2-Oxoglutarate + H+ + Isochorismate -> CO2 + Pyruvate + SHCHC in the cytosol. isochorismate:2-oxoglutarate:cyclodienyltransferase(decarboxylating, (EC 2.5.1.64), encoded by peg.3085.
- SHCHC -> H2O + Succinylbenzoate in the cytosol. O-succinylbenzoate-CoA synthase (EC 4.2.1.-), encoded by peg.3081.
- ATP + CoA + H+ + Succinylbenzoate -> PPi + AMP + Succinylbenzoyl-CoA in the cytosol. O-Succinylbenzoate:CoA ligase (AMP-forming) (EC 6.2.1.26), encoded by peg.3082.
- H+ + Succinylbenzoyl-CoA -> H2O + 1,4-Dihydroxy-2-naphthoyl-CoA in the cytosol. rxn05024 (EC 4.1.3.36), encoded by peg.3083.
- H2O + 1,4-Dihydroxy-2-naphthoyl-CoA -> CoA + H+ + 1-4-Dihydroxy-2-naphthoate in the cytosol. rxn05023 (EC 3.1.2.-), encoded by (peg.3145) or (peg.3084).
- NAD + 1-4-Dihydroxy-2-naphthoate + all-trans-Heptaprenyl diphosphate -> NADH + CO2 + PPi + 2dmmq7 in the cytosol. DHNAOT7, encoded by peg.3854.
- H2O + Isochorismate -> Pyruvate + 2,3-Dihydro-2,3-dihydroxybenzoate_C7H7O4 in the cytosol. Isochorismate pyruvate-hydrolase (EC 3.3.2.1), encoded by (peg.3203) or (peg.507).
- NAD + 2,3-Dihydro-2,3-dihydroxybenzoate_C7H7O4 <-> NADH + H+ + 2,3-Dihydroxybenzoate in the cytosol. 2,3-dihydro-2,3-dihydroxybenzoate:NAD+ oxidoreductase (EC 1.3.1.28), encoded by peg.3206.
- ATP + H+ + 2,3-Dihydroxybenzoate <-> PPi + (2,3-Dihydroxybenzoyl)adenylate in the cytosol. ATP:2,3-dihydroxybenzoate adenylyltransferase (EC 2.7.7.58), encoded by peg.3204.
- L-Glutamine + Chorismate -> Pyruvate + L-Glutamate + H+ + Anthranilate in the cytosol. Chorismate pyruvate-lyase (amino-accepting) (EC 4.1.3.27), encoded by peg.75 and peg.2272.
- Chorismate -> Prephenate in the cytosol. Chorismate pyruvatemutase (EC 5.4.99.5), encoded by (peg.2273) or (peg.2794) or (peg.2978).
- H+ [extracellular] + Chorismate [extracellular] <-> H+ [cytosol] + Chorismate [cytosol]. chorismate transport in/out via proton symport, encoded by (MANUAL) or (OPEN) or (PROBLEM).
- NH3 + Chorismate -> H2O + Pyruvate + H+ + Anthranilate in the cytosol. Chorismate pyruvate-lyase (amino-accepting) (EC 4.1.3.27), encoded by peg.2272 and peg.75.
- ATP + N-Acetyl-D-glucosamine <-> ADP + N-Acetyl-D-glucosamine 6-phosphate in the cytosol. ATP:N-acetyl-D-glucosamine 6-phosphotransferase (EC 2.7.1.59), encoded by GROWMATCH.
- H2O + L-Glutamine -> NH3 + L-Glutamate in the cytosol. L-Glutamine amidohydrolase (EC 3.5.1.2), encoded by (peg.1485) or (peg.244).
- L-Glutamine [extracellular] + Na+ [extracellular] <-> L-Glutamine [cytosol] + Na+ [cytosol]. Na+ Glutamine symporter, encoded by peg.243.
- H2O + 2 ATP + L-Glutamine + H2CO3 -> 2 ADP + Phosphate + L-Glutamate + H+ + Carbamoylphosphate in the cytosol. Carbon-dioxide:L-glutamine amido-ligase (ADP-forming, (EC 6.3.5.5), encoded by (peg.1124 and peg.1125) or (peg.1553 and peg.1554).
- 2 H+ [extracellular] + Carbamoylphosphate [extracellular] <-> 2 H+ [cytosol] + Carbamoylphosphate [cytosol]. Carbamoyl phosphate transport in via proton symport, encoded by (BIOLOGIN) or (OPEN) or (PROBLEM).
- H2O + ATP + L-Glutamine + UTP -> ADP + Phosphate + L-Glutamate + CTP + 2 H+ in the cytosol. UTP:ammonia ligase(ADP-forming) (EC 6.3.4.2), encoded by peg.3722.
- CTP + Glucose-1-phosphate <-> PPi + CDP-glucose in the cytosol. CTP:D-glucose-1-phosphate cytidylyltransferase (EC 2.7.7.33), encoded by peg.727.
- CDP-glucose -> H2O + CDP-4-dehydro-6-deoxy-D-glucose in the cytosol. CDPglucose 4,6-hydro-lyase (EC 4.2.1.45), encoded by peg.728.
- CTP + Glycerol-3-phosphate <-> PPi + CDPglycerol in the cytosol. CTP:sn-glycerol-3-phosphate cytidylyltransferase (EC 2.7.7.39), encoded by peg.3581.
- ATP + CDP <-> ADP + CTP in the cytosol. ATP:nucleoside-diphosphate phosphatransferase (EC 2.7.4.6), encoded by peg.2277.
- 0.7706 ATP + 0.9496 GTP + 0.5853 CTP + 0.6331 UTP <-> 2.9386 PPi + mRNA in the cytosol. mRNA synthesis, encoded by peg.143 and peg.107 and peg.108 and peg.2524 and peg.2249 and peg.893 and peg.1595 and peg.4111 and peg.1605 and peg.2752 and peg.4047 and peg.4046 and peg.951 and peg.1663.
- ATP + NH3 + UTP <-> ADP + Phosphate + CTP + 2 H+ in the cytosol. UTP:ammonia ligase(ADP-forming) (EC 6.3.4.2), encoded by peg.3722.
- CTP + 2-C-methyl-D-erythritol4-phosphate <-> PPi + 4--cytidine5-diphospho-2-C-methyl-D-erythritol in the cytosol. CTP: 2-C-Methyl-D-erythritol 4-phosphate cytidylyltransferase (EC 2.7.7.60), encoded by peg.90.
- ATP + 4--cytidine5-diphospho-2-C-methyl-D-erythritol <-> ADP + 2-phospho-4--cytidine5-diphospho-2-C-methyl-D-erythritol in the cytosol. ATP: 4-(Cytidine 5'-diphospho)-2-C-methyl-D-erythritol (EC 2.7.1.148), encoded by peg.46.
- 2-phospho-4--cytidine5-diphospho-2-C-methyl-D-erythritol <-> CMP + 2-C-methyl-D-erythritol2-4-cyclodiphosphate in the cytosol. 2-Phospho-4-(cytidine 5'-diphospho)-2-C-methyl-D-erythritol (EC 4.6.1.12), encoded by peg.91.
- 2-C-methyl-D-erythritol2-4-cyclodiphosphate + Protein dithiol -> H2O + 1-Hydroxy-2-methyl-2-butenyl 4-diphosphate + Protein disulfide in the cytosol. (E)-4-hydroxy-3-methylbut-2-en-1-yl-diphosphate:protein-disulfide (EC 1.17.4.3), encoded by peg.2511.
- NADPH + H+ + 1-Hydroxy-2-methyl-2-butenyl 4-diphosphate -> H2O + NADP + Isopentenyldiphosphate in the cytosol. isopentenyl-diphosphate:NAD(P)+ oxidoreductase (EC 1.17.1.2), encoded by peg.2520.
- Isopentenyldiphosphate <-> DMAPP in the cytosol. Isopentenyl-diphosphate delta3-delta2-isomerase (EC 5.3.3.2), encoded by peg.2291.
- Isopentenyldiphosphate + DMAPP -> PPi + Geranyldiphosphate in the cytosol. Dimethylallyl-diphosphate:isopentenyl-diphosphate (EC 2.5.1.1), encoded by peg.2432.
- Isopentenyldiphosphate + Geranyldiphosphate -> PPi + Farnesyldiphosphate in the cytosol. Geranyl-diphosphate:isopentenyl-diphosphate geranyltrans-transferase (EC 2.5.1.1), encoded by peg.2432.
- Isopentenyldiphosphate + Farnesyldiphosphate -> PPi + Geranylgeranyl diphosphate in the cytosol. trans,trans-Farnesyl-diphosphate:isopentenyl-diphosphate (EC 2.5.1.29), encoded by peg.2278 and peg.2280.
- 2 Geranylgeranyl diphosphate -> PPi + Prephytoene diphosphate in the cytosol. Geranylgeranyl-diphosphate:geranylgeranyl-diphosphate (EC 2.5.1.32), encoded by peg.1080.
- Prephytoene diphosphate -> PPi + Phytoene in the cytosol. prephytoene diphosphate:geranylgeranyl-diphosphate (EC 2.5.1.32), encoded by peg.1080.
- Prephytoene diphosphate -> PPi + 15-cis-Phytoene in the cytosol. prephytoene diphosphate:geranylgeranyl-diphosphate (EC 2.5.1.32), encoded by peg.1080.
- Isopentenyldiphosphate + Geranylgeranyl diphosphate -> PPi + pendp in the cytosol. GGTT (EC 2.5.1.81), encoded by peg.2278 and peg.2280.
- Isopentenyldiphosphate + pendp -> PPi + all-trans-Hexaprenyl diphosphate in the cytosol. PPTT (EC 2.5.1.33), encoded by peg.2278 and peg.2280.
- Isopentenyldiphosphate + all-trans-Hexaprenyl diphosphate -> PPi + all-trans-Heptaprenyl diphosphate in the cytosol. trans-hexaprenyltranstransferase (EC 2.5.1.30), encoded by peg.2278 and peg.2280.
- 7 Isopentenyldiphosphate + trans,trans,cis-Geranylgeranyl diphosphate -> 7 PPi + Bactoprenyl diphosphate in the cytosol. di-trans,poly-cis-Decaprenyl-diphosphate:isopentenyl-diphosphate (EC 2.5.1.31), encoded by peg.1656.
- NADPH + H+ + 1-Hydroxy-2-methyl-2-butenyl 4-diphosphate -> H2O + NADP + DMAPP in the cytosol. dimethyallyl diphosphate:NADP+ oxidoreductase (EC 1.17.1.2), encoded by peg.2520.
- NADP + Protein dithiol <-> NADPH + H+ + Protein disulfide in the cytosol. NADPH:protein-disulfide oxidoreductase (EC 1.8.1.8), encoded by (MANUAL) or (OPEN) or (PROBLEM).
- NAD + Protein dithiol <-> NADH + H+ + Protein disulfide in the cytosol. NADH:protein-disulfide oxidoreductase (EC 1.8.1.8), encoded by (MANUAL) or (OPEN) or (PROBLEM).
- H2O + NAD + L-Valine <-> NADH + NH3 + H+ + 3-Methyl-2-oxobutanoate in the cytosol. L-Valine:NAD+ oxidoreductase(deaminating) (EC 1.4.1.9), encoded by peg.2412.
- ADC -> Pyruvate + H+ + ABEE in the cytosol. 4-amino-4-deoxychorismate pyruvate-lyase (EC 4.1.3.38), encoded by peg.76.
- D-Glucosamine phosphate [extracellular] <-> D-Glucosamine phosphate [cytosol]. D-glucosamine 6-phosphate reversible uniport, encoded by (BIOLOGIN) or (OPEN) or (PROBLEM).
- D-Glucosamine1-phosphate <-> D-Glucosamine phosphate in the cytosol. D-Glucosamine 1-phosphate 1,6-phosphomutase (EC 5.4.2.10), encoded by peg.177.
- H2O + D-Glucosamine phosphate -> NH3 + D-fructose-6-phosphate in the cytosol. D-Glucosamine-6-phosphate ketol-isomerase(deaminating) (EC 3.5.99.6), encoded by (peg.237) or (peg.3508).
- ADP + deoxyribose-5-phosphate <-> ATP + Thyminose in the cytosol. Deoxyribokinase (EC 2.7.1.15), encoded by peg.3599.
- Phosphate + N-Ribosylnicotinamide <-> Nicotinamide + Ribose 1-phosphate in the cytosol. N-Ribosylnicotinamide:orthophosphate ribosyltransferase (EC 2.4.2.1), encoded by (peg.2354) or (peg.1967).
- H2O + Nicotinamide -> NH3 + Niacin in the cytosol. Nicotinamide amidohydrolase (EC 3.5.1.19), encoded by (peg.3179) or (peg.17).
- Guanine + Ribose 1-phosphate -> Phosphate + H+ + Guanosine in the cytosol. guanosine:orthophosphate ribosyltransferase (EC 2.4.2.1), encoded by (peg.2354) or (peg.1967).
- H+ [extracellular] + 5-Methylthio-D-ribose [extracellular] <-> H+ [cytosol] + 5-Methylthio-D-ribose [cytosol]. 5-Methylthio-D-ribose transport in/out via proton symport, encoded by (MANUAL) or (OPEN) or (PROBLEM).
- ATP + 5-Methylthio-D-ribose <-> ADP + methylthioribose-1-phosphate in the cytosol. ATP:S5-methyl-5-thio-D-ribose 1-phosphotransferase (EC 2.7.1.100), encoded by peg.1358.
- methylthioribose-1-phosphate <-> methylthioribulose-1-phosphate in the cytosol. 5-Methylthio-5-deoxy-D-ribose-1-phosphate ketol-isomerase (EC 5.3.1.23), encoded by peg.1357.
- methylthioribulose-1-phosphate -> H2O + 2,3-diketo5-methylthio-1-phosphopentane in the cytosol. S-Methyl-5-thio-D-ribulose-1-phosphate hydro-lyase (EC 4.2.1.109), encoded by peg.1363.
- NADPH + 3 O2 + 2 L-Arginine <-> 2 H2O + NADP + H+ + 2 Citrulline + 2 NO in the cytosol. L-Arginine,NADPH:oxygen oxidoreductase (nitric-oxide-forming) (EC 1.14.13.39), encoded by peg.763.
- NADPH + 2 O2 + 2 NO <-> NADP + H+ + 2 Nitrate in the cytosol. nitric oxide, NADPH2:oxygen oxidoreductase (EC 1.14.12.17), encoded by peg.1306.
- NADH + 2 O2 + 2 NO <-> NAD + H+ + 2 Nitrate in the cytosol. nitric oxide, NAD(P)H2:oxygen oxidoreductase (EC 1.14.12.17), encoded by peg.1306.
- H+ [extracellular] + Nitrate [extracellular] <-> H+ [cytosol] + Nitrate [cytosol]. nitrate transport in via proton symport, encoded by (peg.334) or (peg.3739).
- ATP + L-Arginine <-> ADP + H+ + Phosphoarginine in the cytosol. ATP:L-arginine N-phosphotransferase (EC 2.7.3.3), encoded by GROWMATCH.
- H+ [extracellular] + Phosphoarginine [extracellular] <-> H+ [cytosol] + Phosphoarginine [cytosol]. L-arginine phosphate transport in/out via proton symport, encoded by (BIOLOGIN) or (OPEN) or (PROBLEM).
- ATP + H+ + N-Acetyl-L-glutamate <-> ADP + n-acetylglutamyl-phosphate in the cytosol. ATP:N-acetyl-L-glutamate 5-phosphotransferase (EC 2.7.2.8), encoded by peg.1122.
- NADPH + n-acetylglutamyl-phosphate -> NADP + Phosphate + 2-Acetamido-5-oxopentanoate in the cytosol. N-Acetyl-L-glutamate-5-semialdehyde:NADP+ 5-oxidoreductase (EC 1.2.1.38), encoded by peg.1120.
- H+ [extracellular] + Cys-Gly [extracellular] <-> H+ [cytosol] + Cys-Gly [cytosol]. Cys-Gly transport in via symport, encoded by (MANUAL) or (OPEN) or (PROBLEM).
- H2O + Oxaloacetate + Propionyl-CoA -> CoA + H+ + 2-Methylcitrate in the cytosol. 2-Methylcitrate oxaloacetate-lyase (EC 2.3.3.5), encoded by peg.2418.
- 2-Methylcitrate <-> H2O + cis-2-Methylaconitate in the cytosol. 2-Hydroxybutane-1,2,3-tricarboxylate hydro-lyase (EC 4.2.1.79), encoded by peg.2417.
- Methylisocitrate <-> H2O + cis-2-Methylaconitate in the cytosol. (2S,3R)-3-Hydroxybutane-1,2,3-tricarboxylate hydro-lyase (EC 4.2.1.99), encoded by peg.1804.
- ATP + Oxaloacetate + H+ -> ADP + CO2 + Phosphoenolpyruvate in the cytosol. ATP:oxaloacetate carboxy-lyase (transphosphorylating) (EC 4.1.1.49), encoded by peg.3059.
- Isocitrate <-> H2O + cis-Aconitate in the cytosol. isocitrate hydro-lyase (EC 4.2.1.3), encoded by peg.1804.
- Citrate <-> H2O + cis-Aconitate in the cytosol. citrate hydro-lyase (EC 4.2.1.3), encoded by peg.1804.
- H+ [extracellular] + Citrate [extracellular] + Mg [extracellular] <-> H+ [cytosol] + Citrate [cytosol] + Mg [cytosol]. Citrate-Mg2+:H+ symporter, encoded by peg.761.
- H+ [cytosol] + Citrate [cytosol] -> H+ [extracellular] + Citrate [extracellular]. citrate uptake (EC 2.A.1.6.-), encoded by (peg.2688) or (peg.3882).
- H2O [cytosol] + ATP [cytosol] + 2 Citrate [extracellular] + fe3 [extracellular] -> ADP [cytosol] + Phosphate [cytosol] + H+ [cytosol] + 2 Citrate [cytosol] + fe3 [cytosol]. iron (III) dicitrate transport via ABC system, encoded by (peg.844 and peg.845 and peg.846) or (peg.3299).
- Ca2+ [extracellular] + H+ [extracellular] + Citrate [extracellular] <-> Ca2+ [cytosol] + H+ [cytosol] + Citrate [cytosol]. citrate-Ca2+:H+ symporter, encoded by peg.3911.
- H2O [cytosol] + ATP [cytosol] + Ca2+ [cytosol] -> ADP [cytosol] + Phosphate [cytosol] + Ca2+ [extracellular] + H+ [cytosol]. calcium efflux  via ABC system (EC 3.6.3.-, 3.6.3.8, 7.2.2.h), encoded by peg.1567.
- Ca2+ [cytosol] + H+ [extracellular] <-> Ca2+ [extracellular] + H+ [cytosol]. calcium transport in/out via proton antiporter (EC 2.A.19.-.-), encoded by peg.792.
- NAD + Galactitol 1-phosphate <-> NADH + H+ + D-Tagatose 6-phosphate in the cytosol. Galactitol-1-phosphate:NAD oxidoreductase (EC 1.1.1.251), encoded by GROWMATCH.
- ATP + D-Tagatose 6-phosphate <-> ADP + D-Tagatose 1,6-biphosphate in the cytosol. ATP:D-tagatose-6-phosphate 1-phosphotransferase (EC 2.7.1.11), encoded by (peg.2922) or (peg.1441).
- N-Acetyl-D-glucosamine <-> N-Acetyl-D-mannosamine in the cytosol. N-Acyl-D-glucosamine 2-epimerase (EC 5.1.3.8), encoded by GROWMATCH.
- UDP-N-acetylglucosamine <-> UDP-N-acetyl-D-mannosamine in the cytosol. UDP-N-acetyl-D-glucosamine 2-epimerase (EC 5.1.3.14), encoded by peg.3572.
- UDP-N-acetylglucosamine <-> UDP-N-acetyl-D-galactosamine in the cytosol. UDP-N-acetyl-D-glucosamine 4-epimerase (EC 5.1.3.7), encoded by (peg.3891) or (peg.3090).
- H2O + UDP-N-acetyl-D-galactosamine -> UMP + N-Acetyl-D-galactosamine 1-phosphate in the cytosol. UDP-N-acetyl-D-galactosamine pyrophosphohydrolase (periplasm) (EC 3.6.1.45), encoded by peg.3243.
- H2O + UDP-N-acetylglucosamine -> UMP + N-Acetyl-D-glucosamine1-phosphate in the cytosol. UDP-N-acetyl-D-glucosamine pyrophosphohydrolase (periplasm) (EC 3.6.1.45), encoded by peg.3243.
- UDP-N-acetylglucosamine + Undecaprenyl-diphospho-N-acetylmuramoyl-L-alanyl-D-glutamyl-meso-2-6-diaminopimeloyl-D-alanyl-D-alanine <-> UDP + Undecaprenyl-diphospho-N-acetylmuramoyl--N-acetylglucosamine-L-ala-D-glu-meso-2-6-diaminopimeloyl-D-ala-D-ala in the cytosol. UDP-N-acetylglucosamine-N-acetylmuramyl-(pentapeptide)pyrophosphoryl-undecaprenol N-acetylglucosamine transferase (EC 2.4.1.227), encoded by peg.1524.
- ATP + NH3 + Undecaprenyl-diphospho-N-acetylmuramoyl--N-acetylglucosamine-L-ala-D-glu-meso-2-6-diaminopimeloyl-D-ala-D-ala -> ADP + Phosphate + H+ + Undecaprenyl-diphospho-N-acetylmuramoyl-(N-acetylglucosamine)-L-alanyl-D-glutaminyl-meso-2,6-diaminopimeloyl-D-alanyl-D-alanine in the cytosol. Undecaprenyl-diphospho-N-acetylmuramoyl-(N-acetylglucosamine)- (EC 6.3.1.2), encoded by peg.1750.
- Dihydrolipoamide + 2-Methylbutyryl-CoA <-> CoA + S-(2-Methylbutanoyl)-dihydrolipoamide-E in the cytosol. (S)-2-methylbutanoyl-CoA:enzyme N6-(dihydrolipoyl)lysine (EC 2.3.1.168), encoded by peg.2407.
- Dihydrolipoamide + Isobutyryl-CoA <-> CoA + S-(2-Methylpropionyl)-dihydrolipoamide in the cytosol. 2-methylpropanoyl-CoA:enzyme N6-(dihydrolipoyl)lysine (EC 2.3.1.168), encoded by peg.2407.
- Succinyl-CoA + L-Homoserine -> CoA + O-Succinyl-L-homoserine in the cytosol. Succinyl-CoA:L-homoserine O-succinyltransferase (EC 2.3.1.46), encoded by peg.2197.
- H2O + NAD + L-Leucine <-> NADH + NH3 + H+ + 4MOP in the cytosol. L-leucine:NAD+ oxidoreductase(deaminating) (EC 1.4.1.9), encoded by peg.2412.
- H+ [extracellular] + Thymidine [extracellular] <-> H+ [cytosol] + Thymidine [cytosol]. Thymidine ion-coupled transport, encoded by (peg.3224) or (peg.3907) or (peg.3946).
- ATP + Deoxyuridine <-> ADP + dUMP in the cytosol. ATP:deoxyuridine 5'-phosphotransferase (EC 2.7.1.21), encoded by peg.3713.
- H2O + dUMP -> Phosphate + H+ + Deoxyuridine in the cytosol. 5'-nucleotidase (dUMP) (EC 3.1.3.5), spontaneous (no gene).
- H+ [extracellular] + Uridine [extracellular] <-> H+ [cytosol] + Uridine [cytosol]. Uridine ion-coupled transport, encoded by (peg.3224) or (peg.3907) or (peg.3946).
- ATP + 5'-Phosphoribosylformylglycinamidine <-> ADP + Phosphate + H+ + AIR in the cytosol. 2-(Formamido)-N1-(5-phosphoribosyl)acetamidine cyclo-ligase (EC 6.3.3.1), encoded by peg.651.
- ATP + H2CO3 + AIR -> ADP + Phosphate + H+ + 5'-Phosphoribosyl-4-carboxy-5-aminoimidazole in the cytosol. NCAIR synthetase and NCAIR mutase, encoded by peg.643 and peg.644.
- H2O + Nicotinate ribonucleotide -> Phosphate + H+ + Nicotinate D-ribonucleoside in the cytosol. Nicotinate D-ribonucleotide phosphohydrolase (EC 3.1.3.5), encoded by (peg.784) or (peg.733).
- H2O + NAD + D-Glyceraldehyde <-> NADH + 2 H+ + Glycerate in the cytosol. D-Glyceraldehyde:NAD+ oxidoreductase (EC 1.2.1.3), encoded by (peg.735) or (peg.3801) or (peg.1936) or (peg.3888) or (peg.3991).
- NADP + Glycerate <-> NADPH + H+ + Tartronate semialdehyde in the cytosol. (R)-Glycerate:NADP+ oxidoreductase (EC 1.1.1.60), encoded by peg.1398.
- NAD + Glycerate <-> NADH + H+ + Tartronate semialdehyde in the cytosol. (R)-Glycerate:NAD+ oxidoreductase (EC 1.1.1.60), encoded by peg.1398.
- ADP + Glycerol-3-phosphate -> ATP + Glycerol in the cytosol. ATP:glycerol 3-phosphotransferase (EC 2.7.1.30), encoded by peg.929.
- H2O + Glycerophosphoethanolamine <-> Glycerol-3-phosphate + Aminoethanol in the cytosol. sn-Glycero-3-phosphoethanolamine glycerophosphohydrolase (EC 3.1.4.2), encoded by (peg.962) or (peg.214) or (peg.2422).
- Glycerol-3-phosphate + fa6coa -> CoA + 1-isohexadecanoyl-sn-glycerol 3-phosphate in the cytosol. isohexadecanoyl-glycerol-3-phosphate O-acyltransferase (EC 2.3.1.15), encoded by peg.1591 and peg.1810.
- FAD + Glycerol-3-phosphate -> Glycerone-phosphate + FADH2 in the cytosol. sn-Glycerol-3-phosphate:(acceptor) 2-oxidoreductase (EC 1.1.99.5), encoded by peg.930.
- H+ [extracellular] + Glycerol-3-phosphate [extracellular] <-> H+ [cytosol] + Glycerol-3-phosphate [cytosol]. glycerol-3-phosphate transport in via proton symport, encoded by peg.215.
- H2O + Glycerophosphocholine <-> Glycerol-3-phosphate + Choline in the cytosol. sn-Glycero-3-phosphocholine glycerophosphohydrolase (EC 3.1.4.2), encoded by (peg.962) or (peg.214) or (peg.2422).
- FAD + Choline <-> Betaine aldehyde + FADH2 in the cytosol. choline dehydrogenase (FAD-dependent) (EC 1.1.99.1), encoded by peg.3108.
- H2O + NADP + Betaine aldehyde <-> NADPH + 2 H+ + BET in the cytosol. p-Cumic alcohol:NADP+ oxidoreductase (EC 1.2.1.8), encoded by peg.3109.
- H+ [extracellular] + BET [extracellular] <-> H+ [cytosol] + BET [cytosol]. betaine (glycine betaine) transport in/out via proton symport (EC 2.A.1.6.-), encoded by peg.3010.
- H2O + NAD + Betaine aldehyde <-> NADH + 2 H+ + BET in the cytosol. p-cumic alcohol:NAD+ oxidoreductase (EC 1.2.1.8), encoded by peg.3109.
- ATP + Choline <-> ADP + Phosphocholine in the cytosol. ATP:choline phosphotransferase (EC 2.7.1.32), encoded by GROWMATCH.
- H+ [extracellular] + Phosphocholine [extracellular] <-> H+ [cytosol] + Phosphocholine [cytosol]. Phosphoryl Choline transport in via proton symport, encoded by (BIOLOGIN) or (OPEN) or (PROBLEM).
- Aminoethanol -> NH3 + Acetaldehyde in the cytosol. Ethanolamine ammonia-lyase (EC 4.3.1.7), encoded by GROWMATCH.
- NADPH + H+ + 5-methyl-3-oxo-hexanoyl-ACP <-> NADP + 5-methyl-3-hydroxy-hexanoyl-ACP in the cytosol. 5-methyl-3-oxo-hexanoyl-ACP:NADP+ oxidoreductase (EC 1.1.1.0), encoded by peg.1593.
- 5-methyl-3-hydroxy-hexanoyl-ACP <-> H2O + 5-methyl-trans-hex-2-enoyl-ACP in the cytosol. 5-methyl-3-hydroxy-hexanoyl-ACP hydro-lyase (EC 4.2.1.0), encoded by peg.3644.
- NADPH + H+ + 5-methyl-trans-hex-2-enoyl-ACP -> NADP + 5-methyl-hexanoyl-ACP in the cytosol. 5-methyl-trans-hex-2-enoyl-ACP:NADP+ oxidoreductase (A-specific) (EC 1.3.1.0), encoded by peg.864.
- NADH + H+ + 5-methyl-trans-hex-2-enoyl-ACP -> NAD + 5-methyl-hexanoyl-ACP in the cytosol. 5-methyl-trans-hex-2-enoyl-ACP:NAD+ oxidoreductase (A-specific) (EC 1.3.1.0), encoded by (peg.1173) or (peg.2682).
- NADPH + H+ + 4-methyl-3-oxo-pentanoyl-ACP <-> NADP + 4-methyl-3-hydroxy-pentanoyl-ACP in the cytosol. 4-methyl-3-oxo-pentanoyl-ACP:NADP+ oxidoreductase (EC 1.1.1.0), encoded by peg.1593.
- 4-methyl-3-hydroxy-pentanoyl-ACP <-> H2O + 4-methyl-trans-pent-2-enoyl-ACP in the cytosol. 4-methyl-3-hydroxy-pentanoyl-ACP hydro-lyase (EC 4.2.1.0), encoded by peg.3644.
- NADPH + H+ + 4-methyl-trans-pent-2-enoyl-ACP -> NADP + 4-methyl-pentanoyl-ACP in the cytosol. 4-methyl-trans-pent-2-enoyl-ACP:NADP+ oxidoreductase (A-specific) (EC 1.3.1.0), encoded by peg.864.
- NADH + H+ + 4-methyl-trans-pent-2-enoyl-ACP -> NAD + 4-methyl-pentanoyl-ACP in the cytosol. 4-methyl-trans-pent-2-enoyl-ACP:NAD+ oxidoreductase (A-specific) (EC 1.3.1.0), encoded by (peg.1173) or (peg.2682).
- L-Glutamate5-semialdehyde -> H2O + H+ + 1-Pyrroline-5-carboxylate in the cytosol. L-glutamate 5-semialdehyde dehydratase (spontaneous), spontaneous (no gene).
- NAD + L-Proline <-> NADH + H+ + 1-Pyrroline-5-carboxylate in the cytosol. L-Proline:NAD+ 5-oxidoreductase (EC 1.5.1.2), encoded by (peg.1293) or (peg.1852) or (peg.2385) or (peg.321).
- FAD + L-Proline <-> FADH2 + 1-Pyrroline-5-carboxylate in the cytosol. Proline dehydrogenase (EC 1.5.99.8), encoded by peg.3290.
- NADP + L-Proline <-> NADPH + H+ + 1-Pyrroline-5-carboxylate in the cytosol. L-Proline:NADP+ 5-oxidoreductase (EC 1.5.1.2), encoded by (peg.1293) or (peg.1852) or (peg.2385).
- H+ [extracellular] + Thiamine phosphate [extracellular] <-> H+ [cytosol] + Thiamine phosphate [cytosol]. Trimetaphosphate transport in via proton symport, encoded by (BIOLOGIN) or (OPEN) or (PROBLEM).
- H+ + 4-Methyl-5--2-phosphoethyl-thiazole + 4-Amino-2-methyl-5-diphosphomethylpyrimidine <-> PPi + Thiamine phosphate in the cytosol. 2-Methyl-4-amino-5-hydroxymethylpyrimidine-diphosphate:4-methyl-5- (EC 2.5.1.3), encoded by (peg.3834) or (peg.1167) or (peg.878).
- H2O + Indole-3-acetamide -> NH3 + Indoleacetate in the cytosol. Indole-3-acetamide amidohydrolase (EC 3.5.1.4), encoded by peg.1359.
- H2O [cytosol] + ATP [cytosol] + D-Glucose [extracellular] -> ADP [cytosol] + Phosphate [cytosol] + D-Glucose [cytosol] + H+ [cytosol]. D-Glucose-ABC transport (EC 7.5.2.-), encoded by (peg.3157 and peg.3158 and peg.3159 and peg.3160) or (peg.3030 and peg.3031 and peg.3032) or (peg.3261 and peg.3264 and peg.3265 and peg.3266).
- ATP + CoA + H+ + fa11 -> PPi + AMP + fa11coa in the cytosol. FACOAL170(ISO) (EC 6.2.1.3), encoded by (peg.1027) or (peg.2859) or (peg.1829) or (peg.1036) or (peg.1720) or (peg.417).
- H+ [extracellular] + L-Fucose [extracellular] <-> H+ [cytosol] + L-Fucose [cytosol]. L-Fucose transport in via proton symport, encoded by (BIOLOGIN) or (OPEN) or (PROBLEM).
- H2O + Chitobiose <-> 2 N-Acetyl-D-glucosamine in the cytosol. Hexosaminidase (EC 3.2.1.52), encoded by peg.166.
- NH3 [extracellular] <-> NH3 [cytosol]. Ammonia transport via diffusion, encoded by peg.3658.
- H2O [cytosol] + ATP [cytosol] + L-Arabinose [extracellular] -> ADP [cytosol] + Phosphate [cytosol] + H+ [cytosol] + L-Arabinose [cytosol]. L-Arabinose-ABC transport, encoded by (peg.2876 and peg.2877 and peg.2878) or (peg.3030 and peg.3031 and peg.3032) or (peg.3157 and peg.3158 and peg.3159 and peg.3160) or (peg.3261 and peg.3264 and peg.3265 and peg.3266).
- 2 H2O + Arabinan <-> 3 L-Arabinose in the cytosol. alpha-N-arabinofuranosidase (EC 3.2.1.55), encoded by (peg.2875) or (peg.2854).
- H+ [extracellular] + L-Arabinose [extracellular] <-> H+ [cytosol] + L-Arabinose [cytosol]. L-arabinose transport via proton symport, encoded by peg.3402.
- L-Arabinose <-> L-Ribulose in the cytosol. L-Arabinose ketol-isomerase (EC 5.3.1.4), encoded by peg.2883.
- ATP + L-Ribulose <-> ADP + L-ribulose-5-phosphate in the cytosol. ATP:L-ribulose 5-phosphotransferase (EC 2.7.1.16), encoded by peg.2882.
- NAD + L-Lyxitol <-> NADH + H+ + L-Arabinose in the cytosol. L-Arabitol:NAD+ 1-oxidoreductase (EC 1.1.1.21), encoded by GROWMATCH.
- H2O [cytosol] + ATP [cytosol] + met-L-ala-L [extracellular] -> ADP [cytosol] + Phosphate [cytosol] + H+ [cytosol] + met-L-ala-L [cytosol]. Dipeptide transport via ABC system (met-ala) (EC 3.A.1.5.-), encoded by peg.1295 and peg.1296 and peg.1297 and peg.1298.
- H2O [cytosol] + ATP [cytosol] + L-Glutamine [extracellular] -> ADP [cytosol] + Phosphate [cytosol] + L-Glutamine [cytosol] + H+ [cytosol]. L-Glutamine-ABC transport (EC 3.6.3.21, 7.4.2.1), encoded by peg.2745 and peg.2746 and peg.2747 and peg.2748.
- H2O + XTP -> Phosphate + H+ + XDP in the cytosol. nucleoside-triphosphatase (XTP) (EC 3.6.1.15), encoded by peg.2839.
- (R)-3-Hydroxydecanoyl-[acyl-carrier protein] <-> H2O + (2E)-Decenoyl-[acp] in the cytosol. (3R)-3-Hydroxybutanoyl-[acyl-carrier-protein] hydro-lyase (EC 2.3.1.85), encoded by peg.3644.
- NADPH + H+ + (2E)-Decenoyl-[acp] -> NADP + Decanoyl-ACP in the cytosol. Decanoyl-[acyl-carrier protein]:malonyl-CoA (EC 1.3.1.10), encoded by peg.864.
- NADH + H+ + (2E)-Decenoyl-[acp] -> NAD + Decanoyl-ACP in the cytosol. Decanoyl-[acyl-carrier protein]:malonyl-CoA (EC 1.3.1.9), encoded by (peg.1173) or (peg.2682).
- NADH + O2 + H+ + 4-Hydroxyphenylacetate -> H2O + NAD + Homoprotocatechuate in the cytosol. 4-hydroxyphenylacetate,NADH:oxygen oxidoreductase (3-hydroxylating) (EC 1.14.13.3), encoded by peg.1865.
- H2O [cytosol] + ATP [cytosol] + Ala-Leu [extracellular] -> ADP [cytosol] + Phosphate [cytosol] + H+ [cytosol] + Ala-Leu [cytosol]. Dipeptide transport via ABC system (ala-leu) (EC 3.6.3.23, 3.A.1.5.-), encoded by peg.1295 and peg.1296 and peg.1297 and peg.1298.
- 2-Oxo-6-aminocaproate -> H2O + H+ + delta1-Piperideine-2-carboxylate in the cytosol. 6-Amino-2-oxohexanoate cyclation, spontaneous (no gene).
- H2O [cytosol] + ATP [cytosol] + Thyminose [extracellular] -> ADP [cytosol] + Phosphate [cytosol] + H+ [cytosol] + Thyminose [cytosol]. Deoxyribose transport via ABC system (EC 3.6.3.17), encoded by peg.3600 and peg.3601 and peg.3602 and peg.3603.
- H2O [cytosol] + ATP [cytosol] + BET [extracellular] -> ADP [cytosol] + Phosphate [cytosol] + H+ [cytosol] + BET [cytosol]. Betaine-ABC transport (EC 3.A.1.12.-), encoded by peg.299 and peg.300 and peg.301.
- D-3-Hydroxyhexanoyl-[acp] <-> H2O + (2E)-Hexenoyl-[acp] in the cytosol. (3R)-3-Hydroxybutanoyl-[acyl-carrier-protein] hydro-lyase (EC 2.3.1.85), encoded by peg.3644.
- NADPH + H+ + (2E)-Hexenoyl-[acp] -> NADP + Hexanoyl-ACP in the cytosol. Hexanoyl-[acyl-carrier protein]:oxoacyl- and enoyl-reducing and (EC 1.3.1.10), encoded by peg.864.
- NADH + H+ + (2E)-Hexenoyl-[acp] -> NAD + Hexanoyl-ACP in the cytosol. Hexanoyl-[acyl-carrier protein]:malonyl-CoA (EC 1.3.1.9), encoded by (peg.1173) or (peg.2682).
- H2O + ADPribose -> AMP + ribose-5-phosphate in the cytosol. ADPribose ribophosphohydrolase (EC 3.6.1.13), encoded by peg.2366.
- ATP + CMP <-> ADP + CDP in the cytosol. ATP:CMP phosphotransferase (EC 2.7.4.14), encoded by peg.2293.
- L-Lyxitol [extracellular] <-> L-Lyxitol [cytosol]. L-arabinitol transport via passive diffusion, encoded by (BIOLOGIN) or (OPEN) or (PROBLEM).
- Mg [extracellular] -> Mg [cytosol]. magnesium transport in/out via permease (no H+) (EC 1.A.35.-.-), encoded by (peg.1332) or (peg.2478) or (peg.800).
- H+ [extracellular] + Gentiobiose [extracellular] <-> H+ [cytosol] + Gentiobiose [cytosol]. Gentiobiose transport in via proton symport, encoded by (BIOLOGIN) or (OPEN) or (PROBLEM).
- H2O + L-histidinol-phosphate -> Phosphate + H+ + L-Histidinol in the cytosol. L-Histidinol-phosphate phosphohydrolase (EC 3.1.3.15), encoded by peg.2965.
- NAD + L-Histidinol <-> NADH + H+ + L-Histidinal in the cytosol. L-Histidinol:NAD+ oxidoreductase (EC 1.1.1.23), encoded by peg.3497.
- H2O + NAD + L-Histidinal <-> NADH + 2 H+ + L-Histidine in the cytosol. L-Histidinal:NAD+ oxidoreductase (EC 1.1.1.23), encoded by peg.3497.
- H+ [extracellular] + L-Histidine [extracellular] <-> H+ [cytosol] + L-Histidine [cytosol]. HISt2, encoded by peg.3944.
- L-Histidine -> NH3 + Urocanate in the cytosol. L-Histidine ammonia-lyase (EC 4.3.1.3), encoded by peg.3940.
- 4-Imidazolone-5-propanoate <-> H2O + Urocanate in the cytosol. 4,5-Dihydro-4-oxo-5-imidazolepropanoate hydro-lyase (EC 4.2.1.49), encoded by peg.3941.
- H2O + (1S,2R)-Naphthalene epoxide <-> 1,2-Dihydronaphthalene-1,2-diol in the cytosol. (1S,2R)-naphthalene 1,2-oxide hydrolase (EC 3.3.2.9), encoded by peg.858.
- H2O + (1R,2S)-Naphthalene epoxide <-> 1,2-Dihydronaphthalene-1,2-diol in the cytosol. (1R,2S)-naphthalene 1,2-oxide hydrolase (EC 3.3.2.9), encoded by peg.858.
- H2O + GA2 <-> N-Acetyl-D-chondrosamine + LacCer in the cytosol. beta-D-Galactosyl-1,4-beta-D-glucosylceramide (EC 3.2.1.52), encoded by peg.3585.
- H2O + Inositol 3-phosphate -> Phosphate + H+ + L-Inositol in the cytosol. 1D-myo-Inositol 3-phosphate phosphahydrolase (EC 3.1.3.25), encoded by peg.1469.
- NAD + L-Inositol <-> NADH + H+ + 2-Inosose in the cytosol. myo-Inositol:NAD+ 2-oxidoreductase (EC 1.1.1.18), encoded by (peg.3975) or (peg.1084).
- 2-Inosose -> H2O + DKDI in the cytosol. 2,4,6/3,5-Pentahydroxycyclohexanone hydro-lyase (EC 4.2.1.44), encoded by peg.3977.
- H2O + DKDI -> H+ + DKH in the cytosol. rxn03931 (EC 3.7.1.-), encoded by peg.3978.
- ATP + DKH <-> ADP + DKHP in the cytosol. ATP:5-dehydro-2-deoxy-D-gluconate 6-phosphotransferase (EC 2.7.1.92), encoded by peg.3979 and peg.3980.
- H+ [extracellular] + L-Inositol [extracellular] <-> H+ [cytosol] + L-Inositol [cytosol]. inositol transport in via proton symport, encoded by (peg.3976) or (peg.623) or (peg.3986).
- O2 + 2 Isobutyryl-CoA -> 2 H2O + 2 Methacrylyl-CoA in the cytosol. 2-Methylpropanoyl-CoA:oxygen 2,3-oxidoreductase (EC 1.3.99.2), encoded by peg.2419.
- H2O + Methacrylyl-CoA <-> (S)-3-Hydroxyisobutyryl-CoA in the cytosol. (S)-3-Hydroxyisobutyryl-CoA hydro-lyase (EC 4.2.1.17), encoded by (peg.1719) or (peg.2857).
- H2O + dCMP -> Phosphate + H+ + Deoxycytidine in the cytosol. 2'-Deoxycytidine 5'-monophosphate phosphohydrolase (EC 3.1.3.5), encoded by (peg.784) or (peg.733).
- H2O + H+ + Deoxycytidine -> NH3 + Deoxyuridine in the cytosol. Deoxycytidine aminohydrolase (EC 3.5.4.5), encoded by peg.2533.
- H+ [extracellular] + Deoxycytidine [extracellular] <-> H+ [cytosol] + Deoxycytidine [cytosol]. Deoxycytidine ion-coupled transport, encoded by (peg.3946) or (peg.3907) or (peg.3224).
- NADH + O2 + 2 H+ + 1-Hydroxy-2-naphthoate -> H2O + NAD + CO2 + 1,2-Naphthalenediol in the cytosol. rxn03906 (EC 1.14.13.1), encoded by peg.723.
- H2O [cytosol] + ATP [cytosol] + 2-(beta-D-Glucosyl)-sn-glycerol [extracellular] -> ADP [cytosol] + Phosphate [cytosol] + H+ [cytosol] + 2-(beta-D-Glucosyl)-sn-glycerol [cytosol]. 2-(beta-D-Glucosyl)-sn-glycerol ABC transport, encoded by (peg.3157 and peg.3158 and peg.3159 and peg.3160) or (peg.3030 and peg.3031 and peg.3032) or (peg.3261 and peg.3264 and peg.3265 and peg.3266).